Arginine and proline metabolism in Escherichia coli PA5
Subsystem of AGORA2 Escherichia coli PA5, a genome-scale metabolic model of Escherichia coli PA5, version 2.01. It holds 36 reactions and 36 genes.

1. 5-deoxyadenosine nuclosidase
   5-Deoxyadenosine + H2O -> 5-deoxyribose + Adenine  (cytosol)

2. Trans-aconitate methyltransferase, EC 2.1.1.144
   trans-Aconitate + S-Adenosyl-L-methionine -> E-3-carboxy-2-pentenedioate 6-methyl ester + S-Adenosyl-L-homocysteine  (cytosol)
   Genes: ECPA5_RS15365

3. acetylornithine transaminase, EC 2.6.1.11
   N(2)-acetyl-L-ornithine + 2-Oxoglutarate <-> 2-acetamido-5-oxopentanoate + L-glutamate  (cytosol)
   Genes: 1005490.3.4772_7.peg

4. glutamate 5-kinase, EC 2.7.2.11
   ATP + L-glutamate -> ADP + L-Glutamate 5-phosphate  (cytosol)
   Genes: 1005490.3.2536.peg

5. Glutamate-5-semialdehyde dehydrogenase, reversible, EC 1.2.1.41
   L-Glutamate 5-phosphate + H+ + NADPH <-> L-Glutamate 5-semialdehyde + NADP+ + phosphate  (cytosol)
   Genes: ECPA5_RS12685

6. ornithine transacetylase, EC 2.3.1.35
   N(2)-acetyl-L-ornithine + L-glutamate <-> N-acetyl-L-glutamate(2-) + Ornithine  (cytosol)
   Genes: 1005490.3.4771.peg

7. acetylglutamate kinase, EC 2.7.2.8
   N-acetyl-L-glutamate(2-) + ATP -> N-acetyl-L-gamma-glutamyl phosphate(3-) + ADP  (cytosol)
   Genes: ECPA5_RS02255

8. Adenosylmethionine Decarboxylase, EC 4.1.1.50
   S-Adenosyl-L-methionine + H+ -> S-Adenosylmethioninamine + CO2  (cytosol)
   Genes: ECPA5_RS24140

9. allophanate hydrolase, EC 3.5.1.54
   Allophanate + H2O + 3 H+ -> 2 CO2 + 2 Ammonium  (cytosol)
   Genes: ECPA5_RS21360 and ECPA5_RS21355

10. amidase, EC 3.5.1.4
   4-Guanidinobutanamide + H2O -> 4-Guanidinobutanoate + Ammonium  (cytosol)
   Genes: ECPA5_RS12570

11. amidase, EC 3.5.1.4
   H2O + 2-Phenylacetamide -> Ammonium + phenylacetate  (cytosol)
   Genes: ECPA5_RS12570

12. amidase, EC 3.5.1.4
   Acetamide + H2O -> Acetate + Ammonium  (cytosol)
   Genes: ECPA5_RS12570

13. amidase, EC 3.5.1.4
   Acrylamide + H2O -> acrylate + Ammonium  (cytosol)
   Genes: ECPA5_RS12570

14. arginine decarboxylase, EC 4.1.1.19
   L-arginine + H+ -> agmatinium(2+) + CO2  (cytosol)
   Genes: ECPA5_RS01465 or ECPA5_RS07415

15. agmatinase, EC 3.5.3.11
   agmatinium(2+) + H2O -> Putrescine + Urea  (cytosol)
   Genes: ECPA5_RS07425

16. Putrescine Transaminase, EC 2.6.1.29
   2-Oxoglutarate + Putrescine -> 4-Aminobutanal + L-glutamate  (cytosol)
   Genes: ECPA5_RS06765

17. urease, EC 3.5.1.5
   H2O + 2 H+ + Urea -> CO2 + 2 Ammonium  (cytosol)
   Genes: (ECPA5_RS19030 and ECPA5_RS0125860 and ECPA5_RS19035) or (ECPA5_RS19040 and ECPA5_RS19020 and ECPA5_RS19025 and ECPA5_RS19015)

18. Arginine succinyltransferase, EC 2.3.1.109
   L-arginine + Succinyl-CoA -> CoA + H+ + N2-Succinyl-L-arginine  (cytosol)
   Genes: ECPA5_RS13935

19. Succinylarginine dihydrolase, EC 2.6.1.69
   2 H2O + 2 H+ + N2-Succinyl-L-arginine -> CO2 + 2 Ammonium + N2-Succinyl-L-ornithine  (cytosol)
   Genes: ECPA5_RS13945

20. Succinylornithine transaminase, EC 2.6.1.81
   2-Oxoglutarate + N2-Succinyl-L-ornithine -> L-glutamate + N2-Succinyl-L-glutamate 5-semialdehyde  (cytosol)
   Genes: ECPA5_RS13930

21. Succinylglutamic semialdehyde dehydrogenase, EC 1.2.1.71
   H2O + NAD+ + N2-Succinyl-L-glutamate 5-semialdehyde -> 2 H+ + NADH + N2-Succinyl-L-glutamate  (cytosol)
   Genes: ECPA5_RS13940

22. Succinylglutamate desuccinylase, EC 3.5.1.96
   H2O + N2-Succinyl-L-glutamate -> L-glutamate + Succinate  (cytosol)
   Genes: ECPA5_RS13950

23. Carbamate kinase
   ATP + CO2 + Ammonium -> ADP + Carbamoyl phosphate + 2 H+  (cytosol)
   Genes: ECPA5_RS22140 or ECPA5_RS23165

24. L-Erythro-4-Hydroxyglutamate:2-Oxoglutarate Aminotransferase, EC 2.6.1.1
   2-Oxoglutarate + erythro-4-hydroxy-L-glutamate(1-) -> 4-hydroxy-2-oxoglutarate(2-) + L-glutamate  (cytosol)
   Genes: ECPA5_RS19970

25. 2-dehydro-3-deoxy-phosphogluconate aldolase, EC 4.1.2.14
   4-hydroxy-2-oxoglutarate(2-) <-> glyoxylate + Pyruvate  (cytosol)
   Genes: ECPA5_RS13410 and ECPA5_RS13410

26. gamma-glutamyl-gamma aminobutyric acid dehydrogenase, EC 1.2.1.-
   gamma-glutamyl-gamma-butyraldehyde + H2O + NADP+ <-> gamma-glutamyl-gamma aminobutyric acid + 2 H+ + NADPH  (cytosol)
   Genes: ECPA5_RS16270

27. Gamma-glutamyl-gamma aminobutyric acid dehydrogenase, NAD, EC 1.2.1.-
   gamma-glutamyl-gamma-butyraldehyde + H2O + NAD+ <-> gamma-glutamyl-gamma aminobutyric acid + 2 H+ + NADH  (cytosol)
   Genes: ECPA5_RS16270

28. methylthioadenosine nucleosidase, EC 3.2.2.16
   5-Methylthioadenosine + H2O -> 5-Methylthio-D-ribose + Adenine  (cytosol)
   Genes: ECPA5_RS23955 and ECPA5_RS23955

29. L-ProlineNADP+ 5-oxidoreductase, EC 1.5.1.2
   NADP+ + L-proline <-> 1-Pyrroline-5-carboxylate + 2 H+ + NADPH  (cytosol)
   Genes: ECPA5_RS22845

30. L-ProlineNAD+ 5-Oxidoreductase, EC 1.5.1.2, 1.5.99.8
   NAD+ + L-proline -> 1-Pyrroline-5-carboxylate + 2 H+ + NADH  (cytosol)
   Genes: ECPA5_RS22845

31. Proline Dehydrogenase, EC 1.5.-.-, 1.5.99.8
   FAD + L-proline -> 1-Pyrroline-5-carboxylate + FADH2 + H+  (cytosol)
   Genes: ECPA5_RS19165

32. Proline dehydrogenase (trans-4-Hydroxy-L-proline), EC 1.5.99.8
   trans-4-hydroxy-L-proline + FAD <-> L-1-Pyrroline-3-hydroxy-5-carboxylate + FADH2 + H+  (cytosol)
   Genes: ECPA5_RS19165

33. Glutathionylspermidine amidase, EC 3.5.1.78
   Glutathionylspermidine + H2O -> Reduced glutathione + Spermidine  (cytosol)
   Genes: ECPA5_RS07160

34. Glutathionylspermidine synthetase, EC 6.3.1.8
   ATP + Reduced glutathione + Spermidine -> ADP + Glutathionylspermidine + H+ + phosphate  (cytosol)
   Genes: ECPA5_RS07160

35. Spermidine acetyltransferase, EC 2.3.1.57
   Acetyl-CoA + Spermidine -> N(1)-acetylspermidinium(2+) + CoA + H+  (cytosol)
   Genes: ECPA5_RS14730

36. Spermidine acetyltransferase (N8), EC 2.3.1.57, 2.6.1.29
   Acetyl-CoA + Spermidine -> CoA + H+ + N(8)-acetylspermidinium(2+)  (cytosol)
   Genes: ECPA5_RS14730